Phosphate metabolism in Ralstonia solanacearum
Subsystem of Ralstonia solanacearum (kerima01/FluxAnalysis_Ralstonia), a genome-scale metabolic model of Ralstonia solanacearum. It holds 9 reactions and 6 genes.

reaction | equation | compartment | EC | gene rule | PMID
4 nitrophenyl phosphatase periplasm | H2O + 4 Nitrophenyl phosphate -> Phosphate + 4-Nitrophenol | periplasm | - | RSc0097 or RSc0098 | -
alkaline phosphatase periplasm | H2O + Dihydroxyacetone_phosphate -> Phosphate + Dihydroxyacetone | periplasm | - | RSc0097 or RSc0098 | -
inorganic_diphosphatase | H2O + Diphosphate -> proton H + 2 Phosphate | cytoplasm | 3.6.1.1 | RSc1537 or RSc2349 or RSc1204 | -
alkaline phosphatase Dihydroneopterin periplasm | 3 H2O + 2 Amino 4 hydroxy 6 erythro 1 2 3 trihydroxypropyl dihydropteridine triphosphate -> 2 proton H + 3 Phosphate + Dihydroneopterin | periplasm | - | RSc0097 or RSc0098 | -
polyphosphate_kinase | ATP + Diphosphate <-> ADP + Inorganic_triphosphate | cytoplasm | - | RSc1536 | -
polyphosphate_kinase | 7 ATP + Inorganic_triphosphate <-> polyphosphate 10 units + 7 ADP | cytoplasm | - | RSc1536 | -
Exopolyphosphatase | polyphosphate 10 units + 9 H2O -> 10 Phosphate + 9 proton H | cytoplasm | - | RSc1204 or RSc1537 | -
inorganic_triphosphatase | H2O + Inorganic_triphosphate -> Phosphate + proton H + Diphosphate | cytoplasm | 3.6.1.25 | RSc1204 or RSc1537 | -
polyphosphate_kinase | Phosphate + ATP <-> Diphosphate + ADP | cytoplasm | - | RSc1536 | -